Starch and sucrose metabolism in Francisella tularensis subsp. tularensis SCHU S4
Subsystem of 177416.18 (emmamglass/PATHGENN), a genome-scale metabolic model of Francisella tularensis subsp. tularensis SCHU S4. It holds 7 reactions and 13 genes.
The model file names no subsystems; reactions are grouped by the subsystem or pathway that their identifiers have in BiGG, VMH, KEGG or MetaCyc, so a group may be only a fragment of its pathway.
Gene identifiers with a prefix, such as ftc:DA46_1639, appear to be sequence matches in KEGG and can belong to other species.

reaction | equation | compartment | EC | gene rule | PMID
Alpha,Alpha-Trehalase (Vacuolar) | TRHL + H2O <=> 2 D-Glucose | cytosol | 3.2.1.28 | ftc:DA46_1639 or ftq:RO31_1597 | -
Beta-Fructofuranosidase | 6-Phosphosucrose + H2O <=> D-glucose-6-phosphate + D-Fructose | cytosol | 3.2.1.26 | ftw:FTW_1977 or ftq:RO31_1938 | -
R06088 | Sucrose + H2O <=> FRUCTOSE + ALPHA-D-GLUCOSE | cytosol | 3.2.1.20, 3.2.1.26, 3.2.1.48 | ftw:FTW_1977 or ftq:RO31_1938 or fto:X557_05495 or ftq:RO31_1192 | -
Hexokinase | ATP + FRUCTOSE <=> ADP + H+ + 6-O-phosphonato-beta-D-fructofuranose | cytosol | 2.7.1.1, 2.7.1.4 | ftu:FTT_1331 | -
beta-D-Glucose 1-phosphate 1,6-phosphomutase | beta-D-Glucose 1-phosphate <=> beta-D-Glucose 6-phosphate | cytosol | 5.4.2.6 | csc:Csac_0438 | -
1,4-alpha-D-Glucan:orthophosphate alpha-D-glucosyltransferase | Amylose + Glucose-1-phosphate <=> Starch + Phosphate | cytosol | 2.4.1.1 | ftu:FTT_0417 or ftu:FTT_0412c or ftu:FTT_0418 | -
Adenosine Diphosphate Glucose Pyrophosphorylase | ATP + Glucose-1-phosphate => ADPglucose + PPi | cytosol | 2.7.7.27 | ftw:FTW_1658 or ftq:RO31_0467 | -

Genes: ftc:DA46_1639, ftq:RO31_1597, ftw:FTW_1977, ftq:RO31_1938, fto:X557_05495, ftq:RO31_1192, csc:Csac_0438, ftu:FTT_0417, ftu:FTT_0412c, ftu:FTT_0418, ftu:FTT_1331, ftw:FTW_1658, ftq:RO31_0467